iMK_draft04 (jdtibochab/sensitivityAnalysis): Fatty acid biosynthesis: Long chain omega-3 synthesis (part 1 of 2)
Organism: an organism or community that the file does not name
115 reactions and 10 genes.
The model file names no subsystems; reactions are grouped by the subsystem or pathway that their identifiers have in BiGG, VMH, KEGG or MetaCyc, so a group may be only a fragment of its pathway.

- ATP C10H12N5O13P3 + Coenzyme A + Stearidonic acid C18:4, n-3 => AMP C10H12N5O7P + Diphosphate + Stearidonyl coenzyme A in the cytosol. Fatty-acid--CoA ligase, encoded by CylT017117-RA. Reaction included by getModelFromHomology
- 3 H+ + Malonyl CoA C24H33N7O19P3S + 2 Nicotinamide adenine dinucleotide phosphate - reduced + Stearidonyl coenzyme A => (8Z,11Z,14Z,17Z)-eicosatetraenoyl-CoA + CO2 + Coenzyme A + H2O + 2 Nicotinamide adenine dinucleotide phosphate in the cytosol. Delta 6 elongase (eicosatetraenoic acid forming), encoded by CylT016086-RA. Reaction included by getModelFromHomology
- (8Z,11Z,14Z,17Z)-eicosatetraenoyl-CoA + 1-14:0-2-lysophosphatidylcholine => Coenzyme A + Phosphatidylcholine(14:0/20:4(8Z,11Z,14Z,17Z)) in the cytosol. 2-lysophosphatidylcholine O-acyl transferase (14:0/20:4(8Z,11Z,14Z,17Z)), encoded by CylT014181-RA. Reaction included by getModelFromHomology
- 2 Ferricytochrome b5 + 2 Nicotinamide adenine dinucleotide - reduced + O2 + Phosphatidylcholine(14:0/20:4(8Z,11Z,14Z,17Z)) => 2 Ferrocytochrome b5 + 2 H2O + 2 Nicotinamide adenine dinucleotide + Phosphatidylcholine(14:0/20:5(5Z,8Z,11Z,14Z,17Z)) in the cytosol. Delta 5 desaturase (14:0/20:5(5z,8Z,11Z,14Z,17Z))(PC sn-2), encoded by CylT012448-RA or CylT024363-RA. Reaction included by getModelFromHomology
- 2 Ferrocytochrome b5 + 2 H+ + O2 + Phosphatidylcholine(14:0/20:3(8Z,11Z,14Z)) => 2 Ferricytochrome b5 + 2 H2O + Phosphatidylcholine(14:0/20:4(5Z,8Z,11Z,14Z)) in the cytosol. Delta 5 desaturase (14:0/20:4(5z,8Z,11Z,14Z))(PC sn-2), encoded by CylT012448-RA or CylT024363-RA. Reaction included by getModelFromHomology
- 2 Ferricytochrome b5 + 2 Nicotinamide adenine dinucleotide - reduced + O2 + Phosphatidylcholine(14:0/18:1(9Z)) => 2 Ferrocytochrome b5 + 2 H2O + 2 Nicotinamide adenine dinucleotide + Phosphatidylcholine(14:0/18:2(9Z,12Z)) in the cytosol. Omega-6 desaturase (14:0/18:2(9Z,12Z)) (PC sn-2), encoded by CylT010519-RA or CylT024953-RA. Reaction included by getModelFromHomology
- 2 Ferrocytochrome b5 + 2 H+ + O2 + Phosphatidylcholine(16:0/20:3(8Z,11Z,14Z)) => 2 Ferricytochrome b5 + 2 H2O + Phosphatidylcholine(16:0/20:4(5Z,8Z,11Z,14Z)) in the cytosol. Delta 5 desaturase (16:0/20:4(5z,8Z,11Z,14Z))(PC sn-2), encoded by CylT012448-RA or CylT024363-RA. Reaction included by getModelFromHomology
- 2 Ferricytochrome b5 + 2 Nicotinamide adenine dinucleotide - reduced + O2 + Phosphatidylcholine(16:0/18:1(9Z)) => 2 Ferrocytochrome b5 + 2 H2O + 2 Nicotinamide adenine dinucleotide + Phosphatidylcholine(16:0/18:2(9Z,12Z)) in the cytosol. Omega-6 desaturase (16:0/18:2(9Z,12Z)) (PC sn-2), encoded by CylT010519-RA or CylT024953-RA. Reaction included by getModelFromHomology
- 2 Ferrocytochrome b5 + 2 H+ + O2 + Phosphatidylcholine(16:1(9Z)/20:3(8Z,11Z,14Z)) => 2 Ferricytochrome b5 + 2 H2O + Phosphatidylcholine(16:1(9Z)/20:4(5Z,8Z,11Z,14Z)) in the cytosol. Delta 5 desaturase (16:1(9Z)/20:4(5z,8Z,11Z,14Z))(PC sn-2), encoded by CylT012448-RA or CylT024363-RA. Reaction included by getModelFromHomology
- 2 Ferricytochrome b5 + 2 Nicotinamide adenine dinucleotide - reduced + O2 + Phosphatidylcholine(16:1(9Z)/18:1(9Z)) => 2 Ferrocytochrome b5 + 2 H2O + 2 Nicotinamide adenine dinucleotide + Phosphatidylcholine(16:1(9Z)/18:2(9Z,12Z)) in the cytosol. Omega-6 desaturase (16:1(9Z)/18:2(9Z,12Z)) (PC sn-2), encoded by CylT010519-RA or CylT024953-RA. Reaction included by getModelFromHomology
- 2 Ferrocytochrome b5 + 2 H+ + O2 + Phosphatidylcholine(18:0/20:3(8Z,11Z,14Z)) => 2 Ferricytochrome b5 + 2 H2O + Phosphatidylcholine(18:0/20:4(5Z,8Z,11Z,14Z)) in the cytosol. Delta 5 desaturase (18:0/20:4(5z,8Z,11Z,14Z))(PC sn-2), encoded by CylT012448-RA or CylT024363-RA. Reaction included by getModelFromHomology
- 2 Ferricytochrome b5 + 2 Nicotinamide adenine dinucleotide - reduced + O2 + Phosphatidylcholine(18:0/18:1(9Z)) => 2 Ferrocytochrome b5 + 2 H2O + 2 Nicotinamide adenine dinucleotide + Phosphatidylcholine(18:0/18:2(9Z,12Z)) in the cytosol. Omega-6 desaturase (18:0/18:2(9Z,12Z)) (PC sn-2), encoded by CylT010519-RA or CylT024953-RA. Reaction included by getModelFromHomology
- 2 Ferrocytochrome b5 + 2 H+ + O2 + Phosphatidylcholine(18:2(9Z,12Z)/20:3(8Z,11Z,14Z)) => 2 Ferricytochrome b5 + 2 H2O + Phosphatidylcholine(18:2(9Z,12Z)/20:4(5Z,8Z,11Z,14Z)) in the cytosol. Delta 5 desaturase (18:2(9Z,12Z)/20:4(5z,8Z,11Z,14Z))(PC sn-2), encoded by CylT012448-RA or CylT024363-RA. Reaction included by getModelFromHomology
- 2 Ferricytochrome b5 + 2 Nicotinamide adenine dinucleotide - reduced + O2 + Phosphatidylcholine(18:1(9Z)/14:0) => 2 Ferrocytochrome b5 + 2 H2O + 2 Nicotinamide adenine dinucleotide + Phosphatidylcholine(18:2(9Z,12Z)/14:0) in the cytosol. Omega-6 desaturase (18:2(9Z,12Z)/14:0) (PC sn-1), encoded by CylT010519-RA or CylT024953-RA. Reaction included by getModelFromHomology
- 2 Ferrocytochrome b5 + 2 H+ + O2 + Phosphatidylcholine(18:1(9Z)/20:3(8Z,11Z,14Z)) => 2 Ferricytochrome b5 + 2 H2O + Phosphatidylcholine(18:1(9Z)/20:4(5Z,8Z,11Z,14Z)) in the cytosol. Delta 5 desaturase (18:1(9Z)/20:4(5z,8Z,11Z,14Z))(PC sn-2), encoded by CylT012448-RA or CylT024363-RA. Reaction included by getModelFromHomology
- 2 Ferricytochrome b5 + 2 Nicotinamide adenine dinucleotide - reduced + O2 + Phosphatidylcholine(18:1(9Z)/16:0) => 2 Ferrocytochrome b5 + 2 H2O + 2 Nicotinamide adenine dinucleotide + Phosphatidylcholine(18:2(9Z,12Z)/16:0) in the cytosol. Omega-6 desaturase (18:2(9Z,12Z)/16:0) (PC sn-1), encoded by CylT010519-RA or CylT024953-RA. Reaction included by getModelFromHomology
- 2 Ferrocytochrome b5 + 2 H+ + O2 + Phosphatidylcholine(20:5(5Z,8Z,11Z,14Z,17Z)/20:3(8Z,11Z,14Z)) => 2 Ferricytochrome b5 + 2 H2O + Phosphatidylcholine(20:5(5Z,8Z,11Z,14Z,17Z)/20:4(5Z,8Z,11Z,14Z)) in the cytosol. Delta 5 desaturase (20:5(5Z,8Z,11Z,14Z,17Z)/20:4(5z,8Z,11Z,14Z))(PC sn-2), encoded by CylT012448-RA or CylT024363-RA. Reaction included by getModelFromHomology
- 2 Ferricytochrome b5 + 2 Nicotinamide adenine dinucleotide - reduced + O2 + Phosphatidylcholine(18:1(9Z)/16:1(9Z)) => 2 Ferrocytochrome b5 + 2 H2O + 2 Nicotinamide adenine dinucleotide + Phosphatidylcholine(18:2(9Z,12Z)/16:1(9Z)) in the cytosol. Omega-6 desaturase (18:2(9Z,12Z)/16:1(9Z)) (PC sn-1), encoded by CylT010519-RA or CylT024953-RA. Reaction included by getModelFromHomology
- 2 Ferrocytochrome b5 + 2 H+ + O2 + Phosphatidylcholine(22:6(4Z,7Z,10Z,13Z,16Z,19Z)/20:3(8Z,11Z,14Z)) => 2 Ferricytochrome b5 + 2 H2O + Phosphatidylcholine(22:6(4Z,7Z,10Z,13Z,16Z,19Z)/20:4(5Z,8Z,11Z,14Z)) in the cytosol. Delta 5 desaturase (22:6(4Z,7Z,10Z,13Z,16Z,19Z)/20:4(5z,8Z,11Z,14Z))(PC sn-2), encoded by CylT012448-RA or CylT024363-RA. Reaction included by getModelFromHomology
- 2 Ferricytochrome b5 + 2 Nicotinamide adenine dinucleotide - reduced + O2 + Phosphatidylcholine(18:1(9Z)/18:0) => 2 Ferrocytochrome b5 + 2 H2O + 2 Nicotinamide adenine dinucleotide + Phosphatidylcholine(18:2(9Z,12Z)/18:0) in the cytosol. Omega-6 desaturase (18:2(9Z,12Z)/18:0) (PC sn-1), encoded by CylT010519-RA or CylT024953-RA. Reaction included by getModelFromHomology
- 2 Ferricytochrome b5 + 2 Nicotinamide adenine dinucleotide - reduced + O2 + Phosphatidylcholine(18:1(9Z)/18:1(9Z)) => 2 Ferrocytochrome b5 + 2 H2O + 2 Nicotinamide adenine dinucleotide + Phosphatidylcholine(18:2(9Z,12Z)/18:1(9Z)) in the cytosol. Omega-6 desaturase (18:2(9Z,12Z)/18:1(9Z)) (PC sn-1), encoded by CylT010519-RA or CylT024953-RA. Reaction included by getModelFromHomology
- 2 Ferricytochrome b5 + 2 Nicotinamide adenine dinucleotide - reduced + O2 + Phosphatidylcholine(18:2(9Z,12Z)/18:1(9Z)) => 2 Ferrocytochrome b5 + 2 H2O + 2 Nicotinamide adenine dinucleotide + Phosphatidylcholine(18:2(9Z,12Z)/18:2(9Z,12Z)) in the cytosol. Omega-6 desaturase (18:2(9Z,12Z)/18:2(9Z,12Z)) (PC sn-2), encoded by CylT010519-RA or CylT024953-RA. Reaction included by getModelFromHomology
- 2 Ferricytochrome b5 + 2 Nicotinamide adenine dinucleotide - reduced + O2 + Phosphatidylcholine(18:2(9Z,12Z)/18:2(9Z,12Z)) => 2 Ferrocytochrome b5 + 2 H2O + 2 Nicotinamide adenine dinucleotide + Phosphatidylcholine(18:2(9Z,12Z)/18:3(6Z,9Z,12Z)) in the cytosol. Delta-6 desaturase (18:2(9Z,12Z)/18:3(6Z,9Z,12Z))(PC sn-2), encoded by CylT018730-RA. Reaction included by getModelFromHomology
- 2 Ferricytochrome b5 + 2 Nicotinamide adenine dinucleotide - reduced + O2 + Phosphatidylcholine(18:2(9Z,12Z)/18:3(6Z,9Z,12Z)) => 2 Ferrocytochrome b5 + 2 H2O + 2 Nicotinamide adenine dinucleotide + Phosphatidylcholine(18:2(9Z,12Z)/18:4(6Z,9Z,12Z,15Z)) in the cytosol. Omega-3 desaturase (18:2(9Z,12Z)/18:4(6Z,9Z,12Z,15Z))(PC sn-2), encoded by CylT009033-RA. Reaction included by getModelFromHomology
- 2 Ferricytochrome b5 + 2 Nicotinamide adenine dinucleotide - reduced + O2 + Phosphatidylcholine(18:2(9Z,12Z)/18:2(9Z,12Z)) => 2 Ferrocytochrome b5 + 2 H2O + 2 Nicotinamide adenine dinucleotide + Phosphatidylcholine(18:2(9Z,12Z)/18:3(9Z,12Z,15Z)) in the cytosol. Omega-3 desaturase (18:2(9Z,12Z)/18:3(9Z,12Z,15Z))(PC sn-2), encoded by CylT009033-RA. Reaction included by getModelFromHomology
- 2 Ferricytochrome b5 + 2 Nicotinamide adenine dinucleotide - reduced + O2 + Phosphatidylcholine(18:2(9Z,12Z)/18:3(9Z,12Z,15Z)) => 2 Ferrocytochrome b5 + 2 H2O + 2 Nicotinamide adenine dinucleotide + Phosphatidylcholine(18:2(9Z,12Z)/18:4(6Z,9Z,12Z,15Z)) in the cytosol. Delta-6 desaturase (18:2(9Z,12Z)/18:4(6Z,9Z,12Z,15Z))(PC sn-2), encoded by CylT018730-RA. Reaction included by getModelFromHomology
- 2 Ferricytochrome b5 + 2 Nicotinamide adenine dinucleotide - reduced + O2 + Phosphatidylcholine(18:1(9Z)/18:1(9Z)) => 2 Ferrocytochrome b5 + 2 H2O + 2 Nicotinamide adenine dinucleotide + Phosphatidylcholine(18:1(9Z)/18:2(9Z,12Z)) in the cytosol. Omega-6 desaturase (18:1(9Z)/18:2(9Z,12Z)) (PC sn-2), encoded by CylT010519-RA or CylT024953-RA. Reaction included by getModelFromHomology
- 2 Ferricytochrome b5 + 2 Nicotinamide adenine dinucleotide - reduced + O2 + Phosphatidylcholine(18:1(9Z)/18:2(9Z,12Z)) => 2 Ferrocytochrome b5 + 2 H2O + 2 Nicotinamide adenine dinucleotide + Phosphatidylcholine(18:2(9Z,12Z)/18:2(9Z,12Z)) in the cytosol. Omega-6 desaturase (18:2(9Z,12Z)/18:2(9Z,12Z)) (PC sn-1), encoded by CylT010519-RA or CylT024953-RA. Reaction included by getModelFromHomology
- 2 Ferricytochrome b5 + 2 Nicotinamide adenine dinucleotide - reduced + O2 + Phosphatidylcholine(18:1(9Z)/18:2(9Z,12Z)) => 2 Ferrocytochrome b5 + 2 H2O + 2 Nicotinamide adenine dinucleotide + Phosphatidylcholine(18:1(9Z)/18:3(6Z,9Z,12Z)) in the cytosol. Delta-6 desaturase (18:1(9Z)/18:3(6Z,9Z,12Z))(PC sn-2), encoded by CylT018730-RA. Reaction included by getModelFromHomology
- 2 Ferricytochrome b5 + 2 Nicotinamide adenine dinucleotide - reduced + O2 + Phosphatidylcholine(18:1(9Z)/18:3(6Z,9Z,12Z)) => 2 Ferrocytochrome b5 + 2 H2O + 2 Nicotinamide adenine dinucleotide + Phosphatidylcholine(18:1(9Z)/18:4(6Z,9Z,12Z,15Z)) in the cytosol. Omega-3 desaturase (18:1(9Z)/18:4(6Z,9Z,12Z,15Z))(PC sn-2), encoded by CylT009033-RA. Reaction included by getModelFromHomology
- 2 Ferricytochrome b5 + 2 Nicotinamide adenine dinucleotide - reduced + O2 + Phosphatidylcholine(18:1(9Z)/18:2(9Z,12Z)) => 2 Ferrocytochrome b5 + 2 H2O + 2 Nicotinamide adenine dinucleotide + Phosphatidylcholine(18:1(9Z)/18:3(9Z,12Z,15Z)) in the cytosol. Omega-3 desaturase (18:1(9Z)/18:3(9Z,12Z,15Z))(PC sn-2), encoded by CylT009033-RA. Reaction included by getModelFromHomology
- 2 Ferricytochrome b5 + 2 Nicotinamide adenine dinucleotide - reduced + O2 + Phosphatidylcholine(18:1(9Z)/18:3(9Z,12Z,15Z)) => 2 Ferrocytochrome b5 + 2 H2O + 2 Nicotinamide adenine dinucleotide + Phosphatidylcholine(18:1(9Z)/18:4(6Z,9Z,12Z,15Z)) in the cytosol. Delta-6 desaturase (18:1(9Z)/18:4(6Z,9Z,12Z,15Z))(PC sn-2), encoded by CylT018730-RA. Reaction included by getModelFromHomology
- 2 Ferricytochrome b5 + 2 Nicotinamide adenine dinucleotide - reduced + O2 + Phosphatidylcholine(18:1(9Z)/20:5(5Z,8Z,11Z,14Z,17Z)) => 2 Ferrocytochrome b5 + 2 H2O + 2 Nicotinamide adenine dinucleotide + Phosphatidylcholine(18:2(9Z,12Z)/20:5(5Z,8Z,11Z,14Z,17Z)) in the cytosol. Omega-6 desaturase (18:2(9Z,12Z)/20:5(5Z,8Z,11Z,14Z,17Z)) (PC sn-1), encoded by CylT010519-RA or CylT024953-RA. Reaction included by getModelFromHomology
- 2 Ferricytochrome b5 + 2 Nicotinamide adenine dinucleotide - reduced + O2 + Phosphatidylcholine(18:1(9Z)/22:6(4Z,7Z,10Z,13Z,16Z,19Z)) => 2 Ferrocytochrome b5 + 2 H2O + 2 Nicotinamide adenine dinucleotide + Phosphatidylcholine(18:2(9Z,12Z)/22:6(4Z,7Z,10Z,13Z,16Z,19Z)) in the cytosol. Omega-6 desaturase (18:2(9Z,12Z)/22:6(4Z,7Z,10Z,13Z,16Z,19Z)) (PC sn-1), encoded by CylT010519-RA or CylT024953-RA. Reaction included by getModelFromHomology
- 2 Ferricytochrome b5 + 2 Nicotinamide adenine dinucleotide - reduced + O2 + Phosphatidylcholine(20:5(5Z,8Z,11Z,14Z,17Z)/18:1(9Z)) => 2 Ferrocytochrome b5 + 2 H2O + 2 Nicotinamide adenine dinucleotide + Phosphatidylcholine(20:5(5Z,8Z,11Z,14Z,17Z)/18:2(9Z,12Z)) in the cytosol. Omega-6 desaturase (20:5(5Z,8Z,11Z,14Z,17Z)/18:2(9Z,12Z)) (PC sn-2), encoded by CylT010519-RA or CylT024953-RA. Reaction included by getModelFromHomology
- 2 Ferricytochrome b5 + 2 Nicotinamide adenine dinucleotide - reduced + O2 + Phosphatidylcholine(20:5(5Z,8Z,11Z,14Z,17Z)/18:2(9Z,12Z)) => 2 Ferrocytochrome b5 + 2 H2O + 2 Nicotinamide adenine dinucleotide + Phosphatidylcholine(20:5(5Z,8Z,11Z,14Z,17Z)/18:3(6Z,9Z,12Z)) in the cytosol. Delta-6 desaturase (20:5(5Z,8Z,11Z,14Z,17Z)/18:3(6Z,9Z,12Z))(PC sn-2), encoded by CylT018730-RA. Reaction included by getModelFromHomology
- 2 Ferricytochrome b5 + 2 Nicotinamide adenine dinucleotide - reduced + O2 + Phosphatidylcholine(20:5(5Z,8Z,11Z,14Z,17Z)/18:3(6Z,9Z,12Z)) => 2 Ferrocytochrome b5 + 2 H2O + 2 Nicotinamide adenine dinucleotide + Phosphatidylcholine(20:5(5Z,8Z,11Z,14Z,17Z)/18:4(6Z,9Z,12Z,15Z)) in the cytosol. Omega-3 desaturase (20:5(5Z,8Z,11Z,14Z,17Z)/18:4(6Z,9Z,12Z,15Z))(PC sn-2), encoded by CylT009033-RA. Reaction included by getModelFromHomology
- 2 Ferricytochrome b5 + 2 Nicotinamide adenine dinucleotide - reduced + O2 + Phosphatidylcholine(20:5(5Z,8Z,11Z,14Z,17Z)/18:2(9Z,12Z)) => 2 Ferrocytochrome b5 + 2 H2O + 2 Nicotinamide adenine dinucleotide + Phosphatidylcholine(20:5(5Z,8Z,11Z,14Z,17Z)/18:3(9Z,12Z,15Z)) in the cytosol. Omega-3 desaturase (20:5(5Z,8Z,11Z,14Z,17Z)/18:3(9Z,12Z,15Z))(PC sn-2), encoded by CylT009033-RA. Reaction included by getModelFromHomology
- 2 Ferricytochrome b5 + 2 Nicotinamide adenine dinucleotide - reduced + O2 + Phosphatidylcholine(20:5(5Z,8Z,11Z,14Z,17Z)/18:3(9Z,12Z,15Z)) => 2 Ferrocytochrome b5 + 2 H2O + 2 Nicotinamide adenine dinucleotide + Phosphatidylcholine(20:5(5Z,8Z,11Z,14Z,17Z)/18:4(6Z,9Z,12Z,15Z)) in the cytosol. Delta-6 desaturase (20:5(5Z,8Z,11Z,14Z,17Z)/18:4(6Z,9Z,12Z,15Z))(PC sn-2), encoded by CylT018730-RA. Reaction included by getModelFromHomology
- 2 Ferricytochrome b5 + 2 Nicotinamide adenine dinucleotide - reduced + O2 + Phosphatidylcholine(22:6(4Z,7Z,10Z,13Z,16Z,19Z)/18:1(9Z)) => 2 Ferrocytochrome b5 + 2 H2O + 2 Nicotinamide adenine dinucleotide + Phosphatidylcholine(22:6(4Z,7Z,10Z,13Z,16Z,19Z)/18:2(9Z,12Z)) in the cytosol. Omega-6 desaturase (22:6(4Z,7Z,10Z,13Z,16Z,19Z)/18:2(9Z,12Z)) (PC sn-2), encoded by CylT010519-RA or CylT024953-RA. Reaction included by getModelFromHomology
- 2 Ferricytochrome b5 + 2 Nicotinamide adenine dinucleotide - reduced + O2 + Phosphatidylcholine(22:6(4Z,7Z,10Z,13Z,16Z,19Z)/18:2(9Z,12Z)) => 2 Ferrocytochrome b5 + 2 H2O + 2 Nicotinamide adenine dinucleotide + Phosphatidylcholine(22:6(4Z,7Z,10Z,13Z,16Z,19Z)/18:3(6Z,9Z,12Z)) in the cytosol. Delta-6 desaturase (22:6(4Z,7Z,10Z,13Z,16Z,19Z)/18:3(6Z,9Z,12Z))(PC sn-2), encoded by CylT018730-RA. Reaction included by getModelFromHomology
- 2 Ferricytochrome b5 + 2 Nicotinamide adenine dinucleotide - reduced + O2 + Phosphatidylcholine(22:6(4Z,7Z,10Z,13Z,16Z,19Z)/18:3(6Z,9Z,12Z)) => 2 Ferrocytochrome b5 + 2 H2O + 2 Nicotinamide adenine dinucleotide + Phosphatidylcholine(22:6(4Z,7Z,10Z,13Z,16Z,19Z)/18:4(6Z,9Z,12Z,15Z)) in the cytosol. Omega-3 desaturase (22:6(4Z,7Z,10Z,13Z,16Z,19Z)/18:4(6Z,9Z,12Z,15Z))(PC sn-2), encoded by CylT009033-RA. Reaction included by getModelFromHomology
- 2 Ferricytochrome b5 + 2 Nicotinamide adenine dinucleotide - reduced + O2 + Phosphatidylcholine(22:6(4Z,7Z,10Z,13Z,16Z,19Z)/18:2(9Z,12Z)) => 2 Ferrocytochrome b5 + 2 H2O + 2 Nicotinamide adenine dinucleotide + Phosphatidylcholine(22:6(4Z,7Z,10Z,13Z,16Z,19Z)/18:3(9Z,12Z,15Z)) in the cytosol. Omega-3 desaturase (22:6(4Z,7Z,10Z,13Z,16Z,19Z)/18:3(9Z,12Z,15Z))(PC sn-2), encoded by CylT009033-RA. Reaction included by getModelFromHomology
- 2 Ferricytochrome b5 + 2 Nicotinamide adenine dinucleotide - reduced + O2 + Phosphatidylcholine(22:6(4Z,7Z,10Z,13Z,16Z,19Z)/18:3(9Z,12Z,15Z)) => 2 Ferrocytochrome b5 + 2 H2O + 2 Nicotinamide adenine dinucleotide + Phosphatidylcholine(22:6(4Z,7Z,10Z,13Z,16Z,19Z)/18:4(6Z,9Z,12Z,15Z)) in the cytosol. Delta-6 desaturase (22:6(4Z,7Z,10Z,13Z,16Z,19Z)/18:4(6Z,9Z,12Z,15Z))(PC sn-2), encoded by CylT018730-RA. Reaction included by getModelFromHomology
- 2 Ferricytochrome b5 + 2 Nicotinamide adenine dinucleotide - reduced + O2 + Phosphatidylcholine(14:0/18:2(9Z,12Z)) => 2 Ferrocytochrome b5 + 2 H2O + 2 Nicotinamide adenine dinucleotide + Phosphatidylcholine(14:0/18:3(6Z,9Z,12Z)) in the cytosol. Delta-6 desaturase (14:0/18:3(6Z,9Z,12Z))(PC sn-2), encoded by CylT018730-RA. Reaction included by getModelFromHomology
- 2 Ferricytochrome b5 + 2 Nicotinamide adenine dinucleotide - reduced + O2 + Phosphatidylcholine(14:0/18:3(6Z,9Z,12Z)) => 2 Ferrocytochrome b5 + 2 H2O + 2 Nicotinamide adenine dinucleotide + Phosphatidylcholine(14:0/18:4(6Z,9Z,12Z,15Z)) in the cytosol. Omega-3 desaturase (14:0/18:4(6Z,9Z,12Z,15Z))(PC sn-2), encoded by CylT009033-RA. Reaction included by getModelFromHomology
- 2 Ferricytochrome b5 + 2 Nicotinamide adenine dinucleotide - reduced + O2 + Phosphatidylcholine(16:0/18:2(9Z,12Z)) => 2 Ferrocytochrome b5 + 2 H2O + 2 Nicotinamide adenine dinucleotide + Phosphatidylcholine(16:0/18:3(6Z,9Z,12Z)) in the cytosol. Delta-6 desaturase (16:0/18:3(6Z,9Z,12Z))(PC sn-2), encoded by CylT018730-RA. Reaction included by getModelFromHomology
- 2 Ferricytochrome b5 + 2 Nicotinamide adenine dinucleotide - reduced + O2 + Phosphatidylcholine(16:0/18:3(6Z,9Z,12Z)) => 2 Ferrocytochrome b5 + 2 H2O + 2 Nicotinamide adenine dinucleotide + Phosphatidylcholine(16:0/18:4(6Z,9Z,12Z,15Z)) in the cytosol. Omega-3 desaturase (16:0/18:4(6Z,9Z,12Z,15Z))(PC sn-2), encoded by CylT009033-RA. Reaction included by getModelFromHomology
- 2 Ferricytochrome b5 + 2 Nicotinamide adenine dinucleotide - reduced + O2 + Phosphatidylcholine(16:1(9Z)/18:2(9Z,12Z)) => 2 Ferrocytochrome b5 + 2 H2O + 2 Nicotinamide adenine dinucleotide + Phosphatidylcholine(16:1(9Z)/18:3(6Z,9Z,12Z)) in the cytosol. Delta-6 desaturase (16:1(9Z)/18:3(6Z,9Z,12Z))(PC sn-2), encoded by CylT018730-RA. Reaction included by getModelFromHomology
- 2 Ferricytochrome b5 + 2 Nicotinamide adenine dinucleotide - reduced + O2 + Phosphatidylcholine(16:1(9Z)/18:3(6Z,9Z,12Z)) => 2 Ferrocytochrome b5 + 2 H2O + 2 Nicotinamide adenine dinucleotide + Phosphatidylcholine(16:1(9Z)/18:4(6Z,9Z,12Z,15Z)) in the cytosol. Omega-3 desaturase (16:1(9Z)/18:4(6Z,9Z,12Z,15Z))(PC sn-2), encoded by CylT009033-RA. Reaction included by getModelFromHomology
- 2 Ferricytochrome b5 + 2 Nicotinamide adenine dinucleotide - reduced + O2 + Phosphatidylcholine(18:0/18:2(9Z,12Z)) => 2 Ferrocytochrome b5 + 2 H2O + 2 Nicotinamide adenine dinucleotide + Phosphatidylcholine(18:0/18:3(6Z,9Z,12Z)) in the cytosol. Delta-6 desaturase (18:0/18:3(6Z,9Z,12Z))(PC sn-2), encoded by CylT018730-RA. Reaction included by getModelFromHomology
- 2 Ferricytochrome b5 + 2 Nicotinamide adenine dinucleotide - reduced + O2 + Phosphatidylcholine(18:0/18:3(6Z,9Z,12Z)) => 2 Ferrocytochrome b5 + 2 H2O + 2 Nicotinamide adenine dinucleotide + Phosphatidylcholine(18:0/18:4(6Z,9Z,12Z,15Z)) in the cytosol. Omega-3 desaturase (18:0/18:4(6Z,9Z,12Z,15Z))(PC sn-2), encoded by CylT009033-RA. Reaction included by getModelFromHomology
- 2 Ferricytochrome b5 + 2 Nicotinamide adenine dinucleotide - reduced + O2 + Phosphatidylcholine(14:0/18:2(9Z,12Z)) => 2 Ferrocytochrome b5 + 2 H2O + 2 Nicotinamide adenine dinucleotide + Phosphatidylcholine(14:0/18:3(9Z,12Z,15Z)) in the cytosol. Omega-3 desaturase (14:0/18:3(9Z,12Z,15Z))(PC sn-2), encoded by CylT009033-RA. Reaction included by getModelFromHomology
- 2 Ferricytochrome b5 + 2 Nicotinamide adenine dinucleotide - reduced + O2 + Phosphatidylcholine(14:0/18:3(9Z,12Z,15Z)) => 2 Ferrocytochrome b5 + 2 H2O + 2 Nicotinamide adenine dinucleotide + Phosphatidylcholine(14:0/18:4(6Z,9Z,12Z,15Z)) in the cytosol. Delta-6 desaturase (14:0/18:4(6Z,9Z,12Z,15Z))(PC sn-2), encoded by CylT018730-RA. Reaction included by getModelFromHomology
- 2 Ferricytochrome b5 + 2 Nicotinamide adenine dinucleotide - reduced + O2 + Phosphatidylcholine(16:0/18:2(9Z,12Z)) => 2 Ferrocytochrome b5 + 2 H2O + 2 Nicotinamide adenine dinucleotide + Phosphatidylcholine(16:0/18:3(9Z,12Z,15Z)) in the cytosol. Omega-3 desaturase (16:0/18:3(9Z,12Z,15Z))(PC sn-2), encoded by CylT009033-RA. Reaction included by getModelFromHomology
- 2 Ferricytochrome b5 + 2 Nicotinamide adenine dinucleotide - reduced + O2 + Phosphatidylcholine(16:0/18:3(9Z,12Z,15Z)) => 2 Ferrocytochrome b5 + 2 H2O + 2 Nicotinamide adenine dinucleotide + Phosphatidylcholine(16:0/18:4(6Z,9Z,12Z,15Z)) in the cytosol. Delta-6 desaturase (16:0/18:4(6Z,9Z,12Z,15Z))(PC sn-2), encoded by CylT018730-RA. Reaction included by getModelFromHomology
- 2 Ferricytochrome b5 + 2 Nicotinamide adenine dinucleotide - reduced + O2 + Phosphatidylcholine(16:1(9Z)/18:2(9Z,12Z)) => 2 Ferrocytochrome b5 + 2 H2O + 2 Nicotinamide adenine dinucleotide + Phosphatidylcholine(16:1(9Z)/18:3(9Z,12Z,15Z)) in the cytosol. Omega-3 desaturase (16:1(9Z)/18:3(9Z,12Z,15Z))(PC sn-2), encoded by CylT009033-RA. Reaction included by getModelFromHomology